One subsystem of YL58 (AGStecher/OMM12-Resource), a genome-scale metabolic model of Blautia producta: 18 reactions and 3 genes.

- Phosphate + Adenosine <-> Adenine + Ribose 1-phosphate in the cytosol. Adenosine:phosphate alpha-D-ribosyltransferase (EC 2.4.2.1), encoded by QQQ91909_1.
- PRPP + Adenine -> PPi + H+ + AMP in the cytosol. AMP:diphosphate phospho-D-ribosyltransferase (EC 2.4.2.7), encoded by QQQ93603_1.
- Phosphate + Deoxyadenosine <-> Adenine + deoxyribose-1-phosphate in the cytosol. Deoxyadenosine:orthophosphate ribosyltransferase (EC 2.4.2.1), encoded by QQQ91909_1.
- Phosphate + Deoxyguanosine <-> Guanine + deoxyribose-1-phosphate in the cytosol. Deoxyguanosine:orthophosphate ribosyltransferase (EC 2.4.2.1), encoded by QQQ91909_1.
- PRPP + Guanine -> PPi + H+ + GMP in the cytosol. GMP:diphosphate 5-phospho-alpha-D-ribosyltransferase (EC 2.4.2.7), encoded by QQQ93603_1 or QQQ94187_1.
- Phosphate + Guanosine <-> Ribose 1-phosphate + Guanine in the cytosol. guanosine:phosphate alpha-D-ribosyltransferase (EC 2.4.2.1), encoded by QQQ91909_1.
- Phosphate + Inosine <-> Ribose 1-phosphate + HYXN in the cytosol. inosine:phosphate alpha-D-ribosyltransferase (EC 2.4.2.1), encoded by QQQ91909_1.
- PRPP + HYXN -> PPi + H+ + IMP in the cytosol. IMP:diphosphate phospho-D-ribosyltransferase (EC 2.4.2.8), no gene assigned.
- Phosphate + Deoxyinosine <-> HYXN + deoxyribose-1-phosphate in the cytosol. Deoxyinosine:orthophosphate ribosyltransferase (EC 2.4.2.1), encoded by QQQ91909_1.
- Phosphate + Deoxyuridine <-> Uracil + deoxyribose-1-phosphate in the cytosol. deoxyuridine:orthophosphate 2-deoxy-D-ribosyltransferase (EC 2.4.2.1), encoded by QQQ91909_1.
- Phosphate + Nebularine <-> Ribose 1-phosphate + Purine in the cytosol. purine-nucleoside:phosphate ribosyltransferase (EC 2.4.2.1), encoded by QQQ91909_1.
- Phosphate + N-Ribosylnicotinamide -> H+ + Ribose 1-phosphate + Nicotinamide in the cytosol. N-Ribosylnicotinamide:orthophosphate ribosyltransferase (EC 2.4.2.1), encoded by QQQ91909_1.
- Phosphate + Nicotinate D-ribonucleoside -> H+ + Ribose 1-phosphate + Niacin in the cytosol. Nicotinate D-ribonucleoside:orthophosphate ribosyltransferase (EC 2.4.2.1), encoded by QQQ91909_1.
- Phosphate + Xanthosine -> Ribose 1-phosphate + XAN in the cytosol. Xanthosine:orthophosphate ribosyltransferase (EC 2.4.2.1), encoded by QQQ91909_1.
- PRPP + XAN -> PPi + H+ + XMP in the cytosol. XMP:pyrophosphate phosphoribosyltransferase (EC 2.4.2.22), encoded by QQQ94187_1.
- PRPP + Mercaptopurine <-> PPi + 6-Thioinosine 5'-monophosphate in the cytosol. 6-thioinosine 5'-monophosphate:diphosphate phospho-D-ribosyltransferase (EC 2.4.2.8), no gene assigned.
- PRPP + 6-Methylmercaptopurine -> PPi + 6-Methylthioinosine-5'-monophosphate in the cytosol. 6-methylthiopurine 5'-monophosphate ribonucleotide:diphosphate phospho-D-ribosyltransferase (EC 2.4.2.8), no gene assigned.
- PRPP + Thioguanine <-> PPi + 6-Thioguanosine monophosphate in the cytosol. 6-thioguanosine monophosphate:diphosphate phospho-D-ribosyltransferase (EC 2.4.2.8), no gene assigned.

Subsystem: guanine and guanosine salvage